A KEGG organism pathway
Organism: Enterobacter sp. YSU (Prokaryotes > Bacteria > Enterobacteria > Enterobacter)
Projected from a reference pathway through KEGG orthologs, so not all of it need apply to this organism.
Only part of this genome's gene assignments is listed here.

## Reactions
2-Hydroxymuconate <=> gamma-Oxalocrotonate (R03966, EC 5.3.2.6). Catalysed by 4-oxalocrotonate tautomerase: pptA (H2Z33_19305).
Acetaldehyde => Acetyl-CoA. Acetaldehyde + CoA + NAD+ <=> Acetyl-CoA + NADH + H+ (R00228, EC 1.2.1.10). Catalysed by acetaldehyde dehydrogenase / alcohol dehydrogenase: adhE (H2Z33_18530).
2-Hydroxy-5-methyl-cis,cis-muconate <=> 2-Oxo-5-methyl-cis-muconate (R05389, EC 5.3.2.6). Catalysed by 4-oxalocrotonate tautomerase: pptA.
3,4-Dihydroxyphenylacetate => 2-Hydroxy-5-carboxymethylmuconate semialdehyde. 3,4-Dihydroxyphenylacetate + Oxygen <=> 2-Hydroxy-5-carboxymethylmuconate semialdehyde (R03303, EC 1.13.11.15). Catalysed by 3,4-dihydroxyphenylacetate 2,3-dioxygenase: hpaD (H2Z33_04965).
2-Hydroxy-5-carboxymethylmuconate semialdehyde => 5-Carboxymethyl-2-hydroxymuconate. 2-Hydroxy-5-carboxymethylmuconate semialdehyde + NAD+ + H2O <=> 5-Carboxymethyl-2-hydroxymuconate + NADH + H+ (R04418, EC 1.2.1.60). Catalysed by 5-carboxymethyl-2-hydroxymuconic-semialdehyde dehydrogenase: hpaE (H2Z33_04960).
4-Hydroxyphenylacetate => 3,4-Dihydroxyphenylacetate. 4-Hydroxyphenylacetate + Oxygen + NADH + H+ <=> 3,4-Dihydroxyphenylacetate + NAD+ + H2O (R02698, EC 1.14.14.9). Catalysed by 4-hydroxyphenylacetate 3-monooxygenase: hpaB (H2Z33_04995); flavin reductase (NADH): H2Z33_05000.
1-Hydroxymethylnaphthalene => 1-Naphthaldehyde. 1-Hydroxymethylnaphthalene + NAD+ <=> 1-Naphthaldehyde + NADH + H+ (R06917, EC 1.1.1.1). Catalysed by acetaldehyde dehydrogenase / alcohol dehydrogenase: adhE; alcohol dehydrogenase, propanol-preferring: adhP (H2Z33_19440).
(2-Naphthyl)methanol => 2-Naphthaldehyde. (2-Naphthyl)methanol + NAD+ <=> 2-Naphthaldehyde + NADH + H+ (R06927, EC 1.1.1.1). Catalysed by acetaldehyde dehydrogenase / alcohol dehydrogenase: adhE; alcohol dehydrogenase, propanol-preferring: adhP.

The pathway described above: Degradation of aromatic compounds - Enterobacter sp. YSU
KEGG pathway enty01220
Class: Pathway map
